Lysine metabolism in Sarcina nov ERR2230149
Subsystem of AGORA2 Sarcina nov ERR2230149, a genome-scale metabolic model of Sarcina nov ERR2230149, version 2.01. It holds 6 reactions and 6 genes.

reaction | equation | compartment | EC | gene rule | PMID
Acetyl-L,L-diaminopimelate aminotransferase | 2-Oxoglutarate + N6-Acetyl-LL-2,6-diaminoheptanedioate <=> N Acetyl L 2 amino 6 oxopimelate + L-glutamate | cytosol | 2.6.1.- | ERR2230149.contigs.RAST.CDS.1298 or ERR2230149.contigs.RAST.CDS.2693 | -
N-acetyl-L,L-diaminopimelate deacetylase irreversible | H2O + N6-Acetyl-LL-2,6-diaminoheptanedioate => LL-2,6-Diaminoheptanedioate + Acetate | cytosol | - | ERR2230149.contigs.RAST.CDS.1979 | -
diaminopimelate epimerase | LL-2,6-Diaminoheptanedioate <=> meso-2,6-Diaminoheptanedioate | cytosol | 5.1.1.7 | ERR2230149.contigs.RAST.CDS.2635 | -
diaminopimelate decarboxylase | meso-2,6-Diaminoheptanedioate + H+ => CO2 + L-lysine | cytosol | 4.1.1.20 | ERR2230149.contigs.RAST.CDS.278 | -
lysine decarboxylase | H+ + L-lysine => 1,5-Diaminopentane + CO2 | cytosol | 4.1.1.18 | ERR2230149.contigs.RAST.CDS.723 | -
L-2-Amino-6-oxopimelate conversion to 2,3,4,5-Tetrahydrodipicolinate (spontaneous) | L-2-Amino-6-oxopimelate => H2O + H+ + 2,3,4,5-Tetrahydrodipicolinate | cytosol | - | - | -